KBase model GCF_001013905.1: Glyoxylate and dicarboxylate metabolism
Organism: Streptomyces leeuwenhoekii
11 reactions and 16 genes.
The model file names no subsystems; reactions are grouped by the subsystem or pathway that their identifiers have in BiGG, VMH, KEGG or MetaCyc, so a group may be only a fragment of its pathway.

1. (R)-Glycerate:NAD+ oxidoreductase, EC 1.1.1.60
   NAD + Glycerate ⇌ NADH + H+ + Tartronate semialdehyde  (cytosol)
   Genes: ABM27_RS08515

2. hydroxypyruvate aldose-ketose-isomerase, EC 5.3.1.22
   Hydroxypyruvate ⇌ Tartronate semialdehyde  (cytosol)
   Genes: ABM27_RS08510

3. (R)-Glycerate:NADP+ oxidoreductase, EC 1.1.1.60
   NADP + Glycerate ⇌ NADPH + H+ + Tartronate semialdehyde  (cytosol)
   Genes: ABM27_RS08515

4. isocitrate glyoxylate-lyase (succinate-forming), EC 4.1.3.1
   Isocitrate ⇌ Succinate + Glyoxalate  (cytosol)
   Genes: ABM27_RS01800

5. aldehyde dehydrogenase (glyoxylate, NAD)
   H2O + NAD + Glyoxalate ⇌ NADH + 2 H+ + Oxalate  (cytosol)
   Genes: ABM27_RS15010 and ABM27_RS33475 and ABM27_RS15005

6. glyoxylate carboxy-lyase (dimerizing; tartronate-semialdehyde-forming), EC 4.1.1.47
   2 Glyoxalate + H+ → CO2 + Tartronate semialdehyde  (cytosol)
   Genes: ABM27_RS08535

7. 4-hydroxy-2-oxoglutarate glyoxylate-lyase (pyruvate-forming), EC 4.1.3.16, 4.1.3.42
   4-Hydroxy-2-oxoglutarate ⇌ Pyruvate + Glyoxalate  (cytosol)
   Genes: ABM27_RS25620

8. (R)-3-Hydroxybutanoyl-CoA:NADP+ oxidoreductase, EC 1.1.1.36
   NADP + (R)-3-Hydroxybutanoyl-CoA ⇌ NADPH + H+ + Acetoacetyl-CoA  (cytosol)
   Genes: ABM27_RS27765

9. hydrogen-peroxide:hydrogen-peroxide oxidoreductase, EC 1.11.1.21, 1.11.1.6
   2 H2O2 → 2 H2O + O2  (cytosol)
   Genes: ABM27_RS08520 and ABM27_RS13860 and ABM27_RS33905

10. 10-Formyltetrahydrofolate amidohydrolase, EC 3.5.1.10
   H2O + 10-Formyltetrahydrofolate → Formate + H+ + Tetrahydrofolate  (cytosol)
   Genes: ABM27_RS21165

11. Formate:NAD+ oxidoreductase, EC 1.17.1.9, 1.2.1.2
   NAD + Formate → NADH + CO2  (cytosol)
   Genes: (ABM27_RS26860 and ABM27_RS02430) or ABM27_RS07190

Genes: ABM27_RS08515, ABM27_RS01800, ABM27_RS08510, ABM27_RS27765, ABM27_RS15010, ABM27_RS33475, ABM27_RS15005, ABM27_RS08520, ABM27_RS13860, ABM27_RS33905, ABM27_RS08535, ABM27_RS25620, ABM27_RS21165, ABM27_RS26860, ABM27_RS02430, ABM27_RS07190